Gut microbiome atlas model msp_0697: Amino sugar and nucleotide sugar metabolism
Organism: Clostridium sp. CAG:221 (metagenomic species pangenome msp_0697)
14 reactions.
The model file names no subsystems; reactions are grouped by the subsystem or pathway that their identifiers have in BiGG, VMH, KEGG or MetaCyc, so a group may be only a fragment of its pathway.

- H2O + Chitobiose => 2 N-Acetyl-D-glucosamine in the cytosol. Hexosaminidase (EC 3.2.1.52), no gene assigned.
- Neu5Ac <=> Pyruvate + N-Acetyl-D-mannosamine in the cytosol. N-Acetylneuraminate pyruvate-lyase (EC 4.1.3.3), no gene assigned.
- H2O + N-Acetyl-D-glucosamine 6-phosphate => Acetate + D-Glucosamine phosphate in the cytosol. N-Acetyl-D-glucosamine-6-phosphate amidohydrolase (EC 3.5.1.25), no gene assigned.
- H2O + D-Glucosamine phosphate <=> NH3 + D-fructose-6-phosphate in the cytosol. D-Glucosamine-6-phosphate ketol-isomerase(deaminating) (EC 3.5.99.6), no gene assigned.
- D-Glucosamine1-phosphate <=> D-Glucosamine phosphate in the cytosol. D-Glucosamine 1-phosphate 1,6-phosphomutase (EC 5.4.2.10, 5.4.2.2), no gene assigned.
- N-Acetyl-D-glucosamine 6-phosphate <=> N-Acetylmannosamine 6-phosphate in the cytosol. N-Acetyl-D-glucosamine 6-phosphate 2-epimerase (EC 5.1.3.9), no gene assigned.
- Acetyl-CoA + D-Glucosamine1-phosphate => CoA + H+ + N-Acetyl-D-glucosamine1-phosphate in the cytosol. Acetyl-CoA:D-glucosamine-1-phosphate N-acetyltransferase (EC 2.3.1.157, 2.3.1.4), no gene assigned.
- UTP + N-Acetyl-D-glucosamine1-phosphate <=> PPi + UDP-N-acetylglucosamine in the cytosol. UTP:N-acetyl-alpha-D-glucosamine-1-phosphate uridylyltransferase (EC 2.7.7.23), no gene assigned.
- UDP-N-acetylglucosamine <=> UDP-N-acetyl-D-mannosamine in the cytosol. UDP-N-acetyl-D-glucosamine 2-epimerase (EC 5.1.3.14), no gene assigned.
- H2O + UDP-N-acetyl-D-mannosamine => UDP + N-Acetyl-D-mannosamine in the cytosol. rxn01953 (EC 3.1.4.-, 5.1.3.14), no gene assigned.
- UDP-N-acetylglucosamine + Phosphoenolpyruvate <=> Phosphate + H+ + UDP-N-acetylglucosamine enolpyruvate in the cytosol. Phosphoenolpyruvate:UDP-N-acetyl-D-glucosamine (EC 2.5.1.7), no gene assigned.
- NADH + H+ + UDP-N-acetylglucosamine enolpyruvate => NAD + UDP-MurNAc in the cytosol. UDP-N-acetylmuramate:NADP+ oxidoreductase (EC 1.1.1.158), no gene assigned.
- NADPH + H+ + UDP-N-acetylglucosamine enolpyruvate => NADP + UDP-MurNAc in the cytosol. UDP-N-acetylmuramate:NADP+ oxidoreductase (EC 1.1.1.158), no gene assigned.
- N-Acetylmuramate + Protein N-pros-phosphohistidine <=> Protein histidine + MurNAc 6-phosphate in the cytosol. Protein-N(pai)-phosphohistidine:sugar N(pai)-phosphotransferase (EC 2.7.1.69), no gene assigned.